A KEGG organism pathway
Organism: Algoriphagus halophytocola (Prokaryotes > Bacteria > Bacteroidota > Algoriphagus)
Derived from the reference map by orthology, which does not show that the pathway is active here.
Only part of this genome's gene assignments is listed here.

[Reaction sequence 1 (genes listed for only part of it)]
Step 1: L-Glutamate => L-Glutamyl-tRNA(Glu). Reaction R05578.
Step 2: L-Glutamyl-tRNA(Glu) => (S)-4-Amino-5-oxopentanoate. L-Glutamyl-tRNA(Glu) + NADPH + H+ <=> (S)-4-Amino-5-oxopentanoate + tRNA(Glu) + NADP+ (R04109, EC 1.2.1.70). Catalysed by glutamyl-tRNA reductase: hemA (OM944_18925).
Step 3: (S)-4-Amino-5-oxopentanoate => 5-Aminolevulinate. 5-Aminolevulinate <=> (S)-4-Amino-5-oxopentanoate (R02272, EC 5.4.3.8). Catalysed by glutamate-1-semialdehyde 2,1-aminomutase: hemL (OM944_18825).
Step 4: 5-Aminolevulinate => Porphobilinogen. 2 5-Aminolevulinate <=> Porphobilinogen + 2 H2O (R00036, EC 4.2.1.24). Catalysed by porphobilinogen synthase: hemB (OM944_09285).
Step 5: Porphobilinogen => Hydroxymethylbilane. 4 Porphobilinogen + H2O <=> Hydroxymethylbilane + 4 Ammonia (R00084, EC 2.5.1.61). Catalysed by hydroxymethylbilane synthase: hemC (OM944_09135).
Step 6: Hydroxymethylbilane => Uroporphyrinogen III. Reaction R03165.
Step 7: Uroporphyrinogen III => Coproporphyrinogen III. Uroporphyrinogen III <=> Coproporphyrinogen III + 4 CO2 (R03197, EC 4.1.1.37). Catalysed by uroporphyrinogen decarboxylase: hemE (OM944_09250).
Step 8: Coproporphyrinogen III => Protoporphyrinogen IX. Coproporphyrinogen III + Oxygen <=> Protoporphyrinogen IX + 2 CO2 + 2 H2O (R03220, EC 1.3.3.3). Catalysed by coproporphyrinogen III oxidase: hemF (OM944_00640).
Step 9: Protoporphyrinogen IX => Protoporphyrin. Reaction R03222 or R09489 or R12605.
Step 10: Protoporphyrin => Heme. Protoporphyrin + Fe2+ <=> Heme + 2 H+ (R00310, EC 4.98.1.1). Catalysed by protoporphyrin/coproporphyrin ferrochelatase: hemH (OM944_10510).

[Reaction sequence 2]
Step 1: Octanoyl-[acp] => [Lipoyl-carrier protein E2]-N6-octanoyl-L-lysine. Octanoyl-[acp] + Lipoyl-carrier protein E2 <=> [Lipoyl-carrier protein E2]-N6-octanoyl-L-lysine + Acyl-carrier protein (R12427, EC 2.3.1.181). Catalysed by lipoyl(octanoyl) transferase: lipB (OM944_16300).
Step 2: [Lipoyl-carrier protein E2]-N6-octanoyl-L-lysine => Enzyme N6-(dihydrolipoyl)lysine. [Lipoyl-carrier protein E2]-N6-octanoyl-L-lysine + [Fe-S] cluster scaffold protein carrying a [4Fe-4S]2+ cluster + 2 S-Adenosyl-L-methionine + 2 Reduced [2Fe-2S] ferredoxin + 8 H+ <=> Enzyme N6-(dihydrolipoyl)lysine + [Fe-S] cluster scaffold protein + 2 Hydrogen sulfide + 4 Fe2+ + 2 L-Methionine + 2 5'-Deoxyadenosine + 2 Oxidized [2Fe-2S] ferredoxin (R12423, EC 2.8.1.8). Catalysed by lipoyl synthase: lipA (OM944_09725).
Step 3: From the substrate of step 1: Octanoyl-[acp] => [Glycine cleavage system H]-N6-octanoyl-L-lysine. Octanoyl-[acp] + Glycine cleavage system H <=> [Glycine cleavage system H]-N6-octanoyl-L-lysine + Acyl-carrier protein (R12428, EC 2.3.1.181). Catalysed by lipoyl(octanoyl) transferase: lipB.
Step 4: [Glycine cleavage system H]-N6-octanoyl-L-lysine => Dihydrolipoylprotein. [Glycine cleavage system H]-N6-octanoyl-L-lysine + [Fe-S] cluster scaffold protein carrying a [4Fe-4S]2+ cluster + 2 S-Adenosyl-L-methionine + 2 Reduced [2Fe-2S] ferredoxin + 8 H+ <=> Dihydrolipoylprotein + [Fe-S] cluster scaffold protein + 2 Hydrogen sulfide + 4 Fe2+ + 2 L-Methionine + 2 5'-Deoxyadenosine + 2 Oxidized [2Fe-2S] ferredoxin (R12424, EC 2.8.1.8). Catalysed by lipoyl synthase: lipA.

[Reaction sequence 3 (genes listed for only part of it)]
Step 1: L-Tryptophan => L-Formylkynurenine. L-Tryptophan + Oxygen <=> L-Formylkynurenine (R00678, EC 1.13.11.11). Catalysed by tryptophan 2,3-dioxygenase: OM944_04430.
Step 2: L-Formylkynurenine => L-Kynurenine. Reaction R01959.
Step 3: L-Kynurenine => 3-Hydroxy-L-kynurenine. Reaction R01960.
Step 4: 3-Hydroxy-L-kynurenine => 3-Hydroxyanthranilate. 3-Hydroxy-L-kynurenine + H2O <=> 3-Hydroxyanthranilate + L-Alanine (R02668, EC 3.7.1.3). Catalysed by kynureninase: kynU (OM944_11430).
Step 5: 3-Hydroxyanthranilate => 2-Amino-3-carboxymuconate semialdehyde. Reaction R02665.
Step 6: 2-Amino-3-carboxymuconate semialdehyde => Quinolinate. Quinolinate + H2O <=> 2-Amino-3-carboxymuconate semialdehyde (R04293). Non-enzymatic.
Step 7: Quinolinate => Nicotinate D-ribonucleotide. Nicotinate D-ribonucleotide + Diphosphate + CO2 <=> Quinolinate + 5-Phospho-alpha-D-ribose 1-diphosphate (R03348, EC 2.4.2.19). Catalysed by nicotinate-nucleotide pyrophosphorylase (carboxylating): nadC (OM944_13115).
Step 8: Nicotinate D-ribonucleotide => Deamino-NAD+. ATP + Nicotinate D-ribonucleotide <=> Diphosphate + Deamino-NAD+ (R03005, EC 2.7.7.18). Catalysed by nicotinate-nucleotide adenylyltransferase: nadD (OM944_15555).
Step 9: Deamino-NAD+ => NAD+. ATP + Deamino-NAD+ + L-Glutamine + H2O <=> AMP + Diphosphate + NAD+ + L-Glutamate (R00257, EC 6.3.5.1). Catalysed by NAD+ synthase (glutamine-hydrolysing): nadE (OM944_05845).

[Reaction sequence 4 (genes listed for only part of it)]
Step 1: L-Valine <=> 3-Methyl-2-oxobutanoic acid. L-Valine + 2-Oxoglutarate <=> 3-Methyl-2-oxobutanoic acid + L-Glutamate (R01214, EC 2.6.1.42). Catalysed by branched-chain amino acid aminotransferase: OM944_07720.
Step 2: 3-Methyl-2-oxobutanoic acid => 2-Dehydropantoate. 5,10-Methylenetetrahydrofolate + 3-Methyl-2-oxobutanoic acid + H2O <=> Tetrahydrofolate + 2-Dehydropantoate (R01226, EC 2.1.2.11). Catalysed by 3-methyl-2-oxobutanoate hydroxymethyltransferase: panB (OM944_09780).
Step 3: 2-Dehydropantoate => (R)-Pantoate. Reaction R02472.
Step 4: New starting compound: L-Aspartate => beta-Alanine. Reaction R00489.
Step 5: (R)-Pantoate + beta-Alanine => Pantothenate. ATP + (R)-Pantoate + beta-Alanine <=> AMP + Diphosphate + Pantothenate (R02473, EC 6.3.2.1). Catalysed by pantoate--beta-alanine ligase: panC (OM944_11675).

[Further reactions]
Uroporphyrinogen III => Precorrin 2. 2 S-Adenosyl-L-methionine + Uroporphyrinogen III <=> 2 S-Adenosyl-L-homocysteine + Precorrin 2 (R03194, EC 2.1.1.107). Catalysed by uroporphyrin-III C-methyltransferase: cobA (OM944_10390), cobA (OM944_12560).
Isochorismate => 2-Succinyl-5-enolpyruvyl-6-hydroxy-3-cyclohexene-1-carboxylate. Isochorismate + 2-Oxoglutarate <=> 2-Succinyl-5-enolpyruvyl-6-hydroxy-3-cyclohexene-1-carboxylate + CO2 (R08165, EC 2.2.1.9). Catalysed by 2-succinyl-5-enolpyruvyl-6-hydroxy-3-cyclohexene-1-carboxylate synthase: menD (OM944_06140).
2-Succinylbenzoate => 2-Succinylbenzoyl-CoA. ATP + 2-Succinylbenzoate + CoA <=> AMP + Diphosphate + 2-Succinylbenzoyl-CoA (R04030, EC 6.2.1.26). Catalysed by o-succinylbenzoate---CoA ligase: OM944_06360.
Malonyl-[acp] methyl ester => 3-Ketoglutaryl-[acp] methyl ester. Malonyl-[acp] methyl ester + Malonyl-[acyl-carrier protein] <=> 3-Ketoglutaryl-[acp] methyl ester + CO2 + Acyl-carrier protein (R10115, EC 2.3.1.179). Catalysed by 3-oxoacyl-[acyl-carrier-protein] synthase II: fabF (OM944_04460), fabF (OM944_05835).
3-Ketoglutaryl-[acp] methyl ester => 3-Hydroxyglutaryl-[acp] methyl ester. 3-Ketoglutaryl-[acp] methyl ester + NADPH + H+ <=> 3-Hydroxyglutaryl-[acp] methyl ester + NADP+ (R10116, EC 1.1.1.100). Catalysed by 3-oxoacyl-[acyl-carrier protein] reductase: fabG (OM944_16585).
Glutaryl-[acp] methyl ester => 3-Ketopimeloyl-[acp] methyl ester. Glutaryl-[acp] methyl ester + Malonyl-[acyl-carrier protein] <=> 3-Ketopimeloyl-[acp] methyl ester + CO2 + Acyl-carrier protein (R10119, EC 2.3.1.179). Catalysed by 3-oxoacyl-[acyl-carrier-protein] synthase II: fabF.
3-Ketopimeloyl-[acp] methyl ester => 3-Hydroxypimeloyl-[acp] methyl ester. 3-Ketopimeloyl-[acp] methyl ester + NADPH + H+ <=> 3-Hydroxypimeloyl-[acp] methyl ester + NADP+ (R10120, EC 1.1.1.100). Catalysed by 3-oxoacyl-[acyl-carrier protein] reductase: fabG.
2,5-Diamino-6-(5-phospho-D-ribosylamino)pyrimidin-4(3H)-one => 5-Amino-6-(5'-phosphoribosylamino)uracil. 2,5-Diamino-6-(5-phospho-D-ribosylamino)pyrimidin-4(3H)-one + H2O <=> 5-Amino-6-(5'-phosphoribosylamino)uracil + Ammonia (R03459, EC 3.5.4.26). Catalysed by diaminohydroxyphosphoribosylaminopyrimidine deaminase / 5-amino-6-(5-phosphoribosylamino)uracil reductase: ribD (OM944_13010).
5-Amino-6-(5'-phosphoribosylamino)uracil => 5-Amino-6-(5'-phospho-D-ribitylamino)uracil. 5-Amino-6-(5'-phospho-D-ribitylamino)uracil + NADP+ <=> 5-Amino-6-(5'-phosphoribosylamino)uracil + NADPH + H+ (R03458, EC 1.1.1.193). Catalysed by diaminohydroxyphosphoribosylaminopyrimidine deaminase / 5-amino-6-(5-phosphoribosylamino)uracil reductase: ribD.
5-Amino-6-(1-D-ribitylamino)uracil + L-3,4-Dihydroxybutan-2-one 4-phosphate => 6,7-Dimethyl-8-(D-ribityl)lumazine. 5-Amino-6-(1-D-ribitylamino)uracil + L-3,4-Dihydroxybutan-2-one 4-phosphate <=> 6,7-Dimethyl-8-(D-ribityl)lumazine + 2 H2O + Orthophosphate (R04457, EC 2.5.1.78). Catalysed by 6,7-dimethyl-8-ribityllumazine synthase: ribH (OM944_15060).
Thiamin monophosphate => Thiamin diphosphate. ATP + Thiamin monophosphate <=> ADP + Thiamin diphosphate (R00617, EC 2.7.4.16). Catalysed by thiamine-monophosphate kinase: thiL (OM944_06250).
Demethylmenaquinol => Menaquinol. Demethylmenaquinol + S-Adenosyl-L-methionine <=> Menaquinol + S-Adenosyl-L-homocysteine (R09736, EC 2.1.1.163). Catalysed by demethylmenaquinone methyltransferase / 2-methoxy-6-polyprenyl-1,4-benzoquinol methylase: ubiE (OM944_10230).
2-Methoxy-6-all-trans-polyprenyl-1,4-benzoquinol => 5-Methoxy-2-methyl-3-(all-trans-polyprenyl)benzene-1,4-diol. S-Adenosyl-L-methionine + 2-Methoxy-6-all-trans-polyprenyl-1,4-benzoquinol <=> S-Adenosyl-L-homocysteine + 5-Methoxy-2-methyl-3-(all-trans-polyprenyl)benzene-1,4-diol (R09737, EC 2.1.1.201). Catalysed by demethylmenaquinone methyltransferase / 2-methoxy-6-polyprenyl-1,4-benzoquinol methylase: ubiE.
Coproporphyrin III => Fe-coproporphyrin III. Fe-coproporphyrin III + 2 H+ <=> Coproporphyrin III + Fe2+ (R11329, EC 4.99.1.9). Catalysed by protoporphyrin/coproporphyrin ferrochelatase: hemH.
7,8-Dihydroneopterin => 6-(Hydroxymethyl)-7,8-dihydropterin. 7,8-Dihydroneopterin <=> Glycolaldehyde + 6-(Hydroxymethyl)-7,8-dihydropterin (R03504, EC 4.1.2.25). Catalysed by 7,8-dihydroneopterin aldolase/epimerase/oxygenase: folB (OM944_19420).
6-(Hydroxymethyl)-7,8-dihydropterin => Dihydropteroate. 6-(Hydroxymethyl)-7,8-dihydropterin + 4-Aminobenzoate <=> Dihydropteroate + H2O (R03066, EC 2.5.1.15). Catalysed by dihydropteroate synthase: folP (OM944_18875).
6-Hydroxymethyl-7,8-dihydropterin diphosphate => Dihydropteroate. 6-Hydroxymethyl-7,8-dihydropterin diphosphate + 4-Aminobenzoate <=> Diphosphate + Dihydropteroate (R03067, EC 2.5.1.15). Catalysed by dihydropteroate synthase: folP.
Pyridoxine phosphate => Pyridoxal phosphate. Pyridoxine phosphate + Oxygen <=> Hydrogen peroxide + Pyridoxal phosphate (R00278, EC 1.4.3.5). Catalysed by pyridoxamine 5'-phosphate oxidase: pdxH (OM944_03190).
Pantetheine 4'-phosphate => Dephospho-CoA. ATP + Pantetheine 4'-phosphate <=> Diphosphate + Dephospho-CoA (R03035, EC 2.7.7.3). Catalysed by pantetheine-phosphate adenylyltransferase: coaD (OM944_19540).
L-Glutamine => Carbamoyl phosphate. 2 ATP + L-Glutamine + HCO3- + H2O <=> 2 ADP + Orthophosphate + L-Glutamate + Carbamoyl phosphate (R00575, EC 6.3.5.5). Catalysed by carbamoyl-phosphate synthase large subunit: carB (OM944_11070); carbamoyl-phosphate synthase small subunit: carA (OM944_15940).
N-Carbamoyl-L-aspartate => (S)-Dihydroorotate. (S)-Dihydroorotate + H2O <=> N-Carbamoyl-L-aspartate (R01993, EC 3.5.2.3). Catalysed by dihydroorotase: OM944_09375.
Orotate + 5-Phospho-alpha-D-ribose 1-diphosphate => Orotidine 5'-phosphate. Orotidine 5'-phosphate + Diphosphate <=> Orotate + 5-Phospho-alpha-D-ribose 1-diphosphate (R01870, EC 2.4.2.10). Catalysed by orotate phosphoribosyltransferase: pyrE (OM944_19530).
Orotidine 5'-phosphate => UMP. Orotidine 5'-phosphate <=> UMP + CO2 (R00965, EC 4.1.1.23). Catalysed by orotidine-5'-phosphate decarboxylase: pyrF (OM944_14965).
Dephospho-CoA => CoA. ATP + Dephospho-CoA <=> ADP + CoA (R00130, EC 2.7.1.24). Catalysed by dephospho-CoA kinase: coaE (OM944_14695).
GTP => (8S)-3',8-Cyclo-7,8-dihydroguanosine 5'-triphosphate. GTP + S-Adenosyl-L-methionine + Reduced acceptor <=> (8S)-3',8-Cyclo-7,8-dihydroguanosine 5'-triphosphate + 5'-Deoxyadenosine + L-Methionine + Acceptor (R09394, EC 4.1.99.22). Catalysed by GTP 3',8-cyclase: moaA (OM944_12535).
Precursor Z => Molybdopterin. Precursor Z + 2 Thiocarboxy-[sulfur-carrier protein] <=> Molybdopterin + 2 Sulfur-carrier protein (R09395, EC 2.8.1.12). Catalysed by molybdopterin synthase catalytic subunit: OM944_12545.
3-Aminopropanal => beta-Alanine. 3-Aminopropanal + NAD+ + H2O <=> beta-Alanine + NADH + H+ (R00904, EC 1.2.1.3). Catalysed by aldehyde dehydrogenase (NAD+): OM944_13985.
N6-(1,2-Dicarboxyethyl)-AMP => AMP. N6-(1,2-Dicarboxyethyl)-AMP <=> Fumarate + AMP (R01083, EC 4.3.2.2). Catalysed by adenylosuccinate lyase: purB (OM944_07495).
UMP <=> UDP. ATP + UMP <=> ADP + UDP (R00158, EC 2.7.4.22). Catalysed by uridylate kinase: pyrH (OM944_15680).
Chorismate => 4-Amino-4-deoxychorismate. Chorismate + L-Glutamine <=> 4-Amino-4-deoxychorismate + L-Glutamate (R01716, EC 2.6.1.85). Catalysed by para-aminobenzoate synthetase component I: pabB (OM944_19510).
Heme => Heme O. Heme + H2O + trans,trans-Farnesyl diphosphate <=> Heme O + Diphosphate (R07411, EC 2.5.1.141). Catalysed by heme o synthase: cyoE (OM944_17045).
GTP => 7,8-Dihydroneopterin 3'-triphosphate. GTP + H2O <=> 7,8-Dihydroneopterin 3'-triphosphate + Formate (R00424, EC 3.5.4.16). Catalysed by GTP cyclohydrolase IA: folE (OM944_06875).
Enzyme N6-(dihydrolipoyl)lysine <=> Enzyme N6-(lipoyl)lysine. Enzyme N6-(dihydrolipoyl)lysine + NAD+ <=> Enzyme N6-(lipoyl)lysine + NADH + H+ (R07618, EC 1.8.1.4). Catalysed by dihydrolipoyl dehydrogenase: lpdA (OM944_10085), lpdA (OM944_16590).
L-Methionine => S-Adenosyl-L-methionine. Orthophosphate + Diphosphate + S-Adenosyl-L-methionine <=> ATP + L-Methionine + H2O (R00177, EC 2.5.1.6). Catalysed by S-adenosylmethionine synthetase: metK (OM944_11140).
Nicotinamide => Nicotinate. Nicotinamide + H2O <=> Nicotinate + Ammonia (R01268, EC 3.5.1.19). Catalysed by nicotinamidase/pyrazinamidase: pncA (OM944_01120).
3-(4-Hydroxyphenyl)pyruvate => Homogentisate. 3-(4-Hydroxyphenyl)pyruvate + Oxygen <=> Homogentisate + CO2 (R02521, EC 1.13.11.27). Catalysed by 4-hydroxyphenylpyruvate dioxygenase: hppD (OM944_02765).

[Other genes on the map]
folK (OM944_08965): 2-amino-4-hydroxy-6-hydroxymethyldihydropteridine diphosphokinase [K00950; EC 2.7.6.3]

Name of this pathway: Biosynthesis of cofactors - Algoriphagus halophytocola
KEGG pathway ahao01240
Class: Pathway map

[Modules complete in this genome]
Adenine ribonucleotide biosynthesis, IMP => ADP,ATP (M00049)
Coenzyme A biosynthesis, pantothenate => CoA (M00120)
Heme biosynthesis, plants and bacteria, glutamate => heme (M00121)
Lipoic acid biosynthesis, plants and bacteria, octanoyl-ACP => dihydrolipoyl-E2/H (M00881)
